reduced_model_WT_P2_Bio141_with_exchange_reactions (LewisLabUCSD/iCHO3K): CYTOCHROME METABOLISM
Organism: an organism or community that the file does not name
7 reactions and 14 genes.

1. Fatty acid omega-hydroxylase (FAH1)
   H+ + o2 + NADPH + dodecanoate (n-c12:0) => h2o + NADP+ + omega hydroxy dodecanoate (n-c12:0)  (cytosol)
   Genes: (LOC100767149 or LOC100767921 or LOC100768211 or LOC100768783 or LOC100769255 or LOC100755384 or LOC100773614 or LOC100750743) and Por

2. Fatty acid omega-hydroxylase (FAH2)
   H+ + o2 + NADPH + tetradecanoate (n-c14:0) => h2o + NADP+ + omega hydroxy tetradecanoate (n-c14:0)  (cytosol)
   Genes: LOC100767149 or LOC100767921 or LOC100768211 or LOC100768783 or LOC100750743

3. Fatty acid omega-hydroxylase (FAH3), EC 1.14.13.
   H+ + o2 + NADPH + hexadecanoate (n-c16:0) => h2o + NADP+ + omega hydroxy hexadecanoate (n-c16:0)  (cytosol)
   Genes: LOC100767149 or LOC100767921 or LOC100768211 or LOC100768783 or LOC100750743

4. cytochrome P450 2A6 (P4502A6)
   H+ + o2 + NADPH + coumarin; 2h-1-benzopyran-2-one => h2o + NADP+ + umbelliferone; 7-hydroxy-2h-1-benzopyran-2-one  (cytosol)
   Genes: Cyp2a17 or LOC100772358

5. cytochrome P450 2C9 (P4502C9)
   H+ + o2 + NADPH + tolbutamide c => h2o + NADP+ + 4mtolbutamide c  (cytosol)
   Genes: LOC100754177

6. cytochrome P450 2F1 (P4502F1)
   H+ + o2 + NADPH + naphthalene => h2o + NADP+ + naphthalene epoxide  (cytosol)
   Genes: LOC100771787

7. cytochrome p450 4F12/4F2 (P4504F123r)
   o2 + H+ + NADPH + ebastine c => h2o + NADP+ + hydroxylated ebastine  (endoplasmic reticulum)
   Genes: LOC100766524

Genes: LOC100767149, LOC100767921, LOC100768211, LOC100768783, LOC100769255, LOC100755384, LOC100773614, LOC100750743, Por, Cyp2a17, LOC100772358, LOC100754177, LOC100771787, LOC100766524